Phosphatidylethanolamine Biosynthesis PE(22:0/18:3(6Z,9Z,12Z)) (SMP0015644, PW016516)

Organism: Homo sapiens
Category: Metabolite Pathway / Metabolic

Description:
Phosphatidylethanolamines (PE) are a class of phospholipids that incorporate a phosphoric acid headgroup into a diacylglycerol backbone. They are the second most abundant phospholipid in eukaryotic cell membranes, and contrary to phosphatidylcholine, it is concentrated with phosphatidylserine in the cell membrane's inner leaflet. In Homo sapiens, there exist two phosphatidylethanolamine biosynthesis pathways. In the visualization, all enzymes that are dark green in colour are membrane-localized. The first pathway synthesizes phosphatidylethanolamine from ethanolamine via the Kennedy pathway. First, the cytosol-localized enzyme choline/ethanolamine kinase catalyzes the conversion of choline into phosphocholine. Second, choline-phosphate cytidylyltransferase, localized to the endoplasmic reticulum membrane, catalyzes the conversion of phosphocholine to CDP-choline. Last, choline/ethanolaminephosphotransferase catalyzes phosphatidylcholine biosynthesis from CDP-choline. It requires either magnesium or manganese ions as cofactors. Phosphatidylethanolamine is also synthesized from phosphatidylserine at the mitochondrial inner membrane by phosphatidylserine decarboxylase. Phosphatidylserine, itself, is synthesized using a base-exchange reaction with phosphatidylcholine. This reaction is catalyzed by phosphatidylserine synthase which is located in the endoplasmic reticulum membrane.

Proteins:
Phosphatidylserine synthase 1 (PTDSS1, P48651); Phosphatidylserine decarboxylase proenzyme (PISD, Q9UG56); Ethanolamine-phosphate cytidylyltransferase (PCYT2, Q99447); Choline/ethanolaminephosphotransferase 1 (CEPT1, Q9Y6K0); Choline kinase alpha (CHKA, P35790)

Metabolites:
Adenosine diphosphate; Adenosine triphosphate; CDP-Ethanolamine; Carbon dioxide; Choline; Cytidine monophosphate; Cytidine triphosphate; DG(22:0/18:3(6Z,9Z,12Z)/0:0); Ethanolamine; Hydrogen Ion; L-Serine; O-Phosphoethanolamine; PC(22:0/18:3(6Z,9Z,12Z)); PE(22:0/18:3(6Z,9Z,12Z)); PS(22:0/18:3(6Z,9Z,12Z)); Pyrophosphate

Reactions and transport:
1. PC(22:0/18:3(6Z,9Z,12Z)) + L-Serine => Choline + PS(22:0/18:3(6Z,9Z,12Z)); enzyme: Phosphatidylserine synthase 1 (PTDSS1); EC 2.7.8.-
2. PS(22:0/18:3(6Z,9Z,12Z)) => Carbon dioxide + PE(22:0/18:3(6Z,9Z,12Z)); enzyme: Phosphatidylserine decarboxylase proenzyme (PISD)
3. Ethanolamine + Adenosine triphosphate => Adenosine diphosphate + Hydrogen Ion + O-Phosphoethanolamine; enzyme: Choline kinase alpha (CHKA); EC 2.7.1.82
4. Cytidine triphosphate + O-Phosphoethanolamine => CDP-Ethanolamine + Pyrophosphate; enzyme: Ethanolamine-phosphate cytidylyltransferase (PCYT2); EC 2.7.7.14
5. CDP-Ethanolamine + DG(22:0/18:3(6Z,9Z,12Z)/0:0) => Cytidine monophosphate + PE(22:0/18:3(6Z,9Z,12Z)); enzyme: Choline/ethanolaminephosphotransferase 1 (CEPT1)

Linked pathways:
Phosphatidylcholine Biosynthesis via PC(22:0/18:3(6Z,9Z,12Z))

References:
PMID 22791820, PMID 10893425, PMID 19915674, PMID 1618328, PMID 16554811, PMID 15489334, PMID 9083101, PMID 14702039